One subsystem of Path2Models BMID000000141576, a genome-scale metabolic model of Listeria monocytogenes serovar 1/2a (strain ATCC BAA-679 / EGD-e): 8 reactions and 7 genes.
The model assigns no subsystems; reactions are grouped by the KEGG pathway of their KEGG reaction, so a group may be only a fragment of its pathway. Arrows are two-way because the pipeline did not curate directions.

1. Succinate-semialdehyde:NADP+ oxidoreductase, EC 1.2.1.16, 1.2.1.79
   2 H(+) + succinate(2-) + NADPH ⇌ 4-oxobutanoate + H2O + NADP(+)  (intracellular)
   Genes: lmo0913
   KEGG R00714

2. Succinate-semialdehyde:NAD+ oxidoreductase, EC 1.2.1.16, 1.2.1.24
   2 H(+) + NADH(2-) + succinate(2-) ⇌ 4-oxobutanoate + H2O + NAD(+)  (intracellular)
   Genes: lmo0913
   KEGG R00713

3. 3,4-dihydroxyphenylethyleneglycol:NAD+ oxidoreductase, EC 1.1.1.1
   3,4-dihydroxyphenylethyleneglycol + NAD(+) ⇌ H(+) + NADH(2-) + 3,4-dihydroxymandelaldehyde  (intracellular)
   Genes: lmo1634
   KEGG R04880

4. L-tyrosine:2-oxoglutarate aminotransferase, EC 2.6.1.1, 2.6.1.5, 2.6.1.57, 2.6.1.9
   2-oxoglutarate + L-tyrosine zwitterion ⇌ 3-(4-hydroxyphenyl)pyruvate + L-glutamate  (intracellular)
   Genes: aspB [lmo1897] or hisC [lmo1925] or MetaCyc_LMO2100_MONOMER
   KEGG R00734

5. L-Tyrosine:oxygen oxidoreductase (deaminating), EC 1.4.3.2
   H(+) + H2O + dioxygen + L-tyrosine zwitterion ⇌ H(+) + NH4(+) + 3-(4-hydroxyphenyl)pyruvate + hydrogen peroxide  (intracellular)
   Genes: aspB [lmo1897] or hisC [lmo1925]
   KEGG R00729

6. L-tyrosine:pyruvate aminotransferase, EC 2.6.1.58
   pyruvate + L-tyrosine zwitterion ⇌ 3-(4-hydroxyphenyl)pyruvate + L-alanine zwitterion  (intracellular)
   Genes: aspB [lmo1897] or hisC [lmo1925]
   KEGG R09254

7. R04777, EC 2.3.1.-
   H(+) + CoA + p-Hydroxyphenylacetylglycine ⇌ glycine + 4-Hydroxyphenylacetyl-CoA  (intracellular)
   Genes: lmo0431
   KEGG R04777

8. R03943, EC 2.1.1.-
   H(+) + S-adenosyl-L-homocysteine + Hordenine ⇌ S-adenosyl-L-methionine + N-methyltyraminium  (intracellular)
   Genes: lmo1703
   KEGG R03943

Genes: lmo0913, lmo1634, aspB, hisC, MetaCyc_LMO2100_MONOMER, lmo0431, lmo1703

Subsystem: Tyrosine metabolism